AGORA2 Enterococcus faecium E1039: N-glycan degradation
Organism: Enterococcus faecium E1039
7 reactions and 12 genes.

1. alpha-L-fucoside fucohydrolase (AFFH)
   alpha-L-Fucoside + H2O <-> L-fucose + alcohol  (cytosol)
   Genes: WP_002297693.1 or EFME1039_RS06740

2. CMP-N-acetylneuraminate:alpha-N-acetylneuraminyl-2,3-beta-D-galactoside alpha-2,8-N-acetylneuraminyltransferase (ANANBGANANT)
   CMP-N-acetyl-beta-neuraminate(2-) + alpha-N-acetylneuraminosyl-(2->3)-beta-D-galactosyl-(1->4)-beta-D-glucosylceramide(1-) <-> CMP + GD3 + H+  (cytosol)
   Genes: EFME1039_RS06230

3. CMP-N-acetylneuraminate:alpha-N-acetylneuraminyl-2,3-beta-D-galactoside alpha-2,8-N-acetylneuraminyltransferase (ANANGAANT)
   alpha-N-Acetylneuraminyl-2,3-beta-D-galactosyl-R + CMP-N-acetyl-beta-neuraminate(2-) <-> alpha-N-Acetylneuraminyl-2,8-alpha-N-acetylneuraminyl-2,3-beta-D- galactosyl-R + CMP + H+  (cytosol)
   Genes: EFME1039_RS06230

4. Acylneuraminyl hydrolase (ANH)
   N-acetylneuraminate + GT1b <-> GQ1 + H2O  (cytosol)
   Genes: EFME1039_RS07385 or EFME1039_RS08210 or EFME1039_RS14295 or WP_002319493.1 or EFME1039_RS15595 or EFME1039_RS12245 or EFME1039_RS12025

5. Acylneuraminyl hydrolase (ANMNLH)
   N-acetylneuraminate + D-galactosyl-N-acylsphingosine + H+ <-> N-Acetylneuraminyl-Galactosylceramide + H2O  (cytosol)
   Genes: EFME1039_RS08210 or EFME1039_RS07385 or EFME1039_RS12025 or WP_002319493.1 or EFME1039_RS14295 or EFME1039_RS15595 or EFME1039_RS12245

6. D-Fuconate hydro-lyase (DFHL)
   D-Fuconate <-> 2-Dehydro-3-deoxy-D-fuconate + H2O  (cytosol)
   Genes: E6A31_RS00875

7. D-Galactosyl-N-acetyl-D-galactosaminyl-(N-acetylneuraminyl)-D- galactosyl-D-glucosylceramide galactohydrolase (GAGDGGCGH)
   ganglioside GM1 + H2O <-> N-Acetyl-D-galactosaminyl-1,4-beta-N-acetylneuraminyl-2,3-alpha-D- galactosyl-1,4-beta-D-glucosylceramide + D-Galactose  (cytosol)
   Genes: WP_002319103.1